Cardiolipin Biosynthesis CL(22:6(4Z,7Z,10Z,13Z,16Z,19Z)/16:0/22:6(4Z,7Z,10Z,13Z,16Z,19Z)/22:5(7Z,10Z,13Z,16Z,19Z)) (SMP0080361, PW081377)

Organism: Bos taurus
Category: Metabolic

Description:
Cardiolipin (CL) is an important component of the inner mitochondrial membrane where it constitutes about 20% of the total lipid composition. It is essential for the optimal function of numerous enzymes that are involved in mitochondrial energy metabolism. (Wikipedia) Cardiolipin biosynthesis occurs mainly in the mitochondria, but there also exists an alternative synthesis route for CDP-diacylglycerol that takes place in the endoplasmic reticulum. This second route may supplement this pathway. All membrane-localized enzymes are coloured dark green in the image. First, dihydroxyacetone phosphate (or glycerone phosphate) from glycolysis is used by the cytosolic enzyme glycerol-3-phosphate dehydrogenase [NAD(+)] to synthesize sn-glycerol 3-phosphate. Second, the mitochondrial outer membrane enzyme glycerol-3-phosphate acyltransferase esterifies an acyl-group to the sn-1 position of sn-glycerol 3-phosphate to form 1-acyl-sn-glycerol 3-phosphate (lysophosphatidic acid or LPA). Third, the enzyme 1-acyl-sn-glycerol-3-phosphate acyltransferase converts LPA into phosphatidic acid (PA or 1,2-diacyl-sn-glycerol 3-phosphate) by esterifying an acyl-group to the sn-2 position of the glycerol backbone. PA is then transferred to the inner mitochondrial membrane to continue cardiolipin synthesis. Fourth, magnesium-dependent phosphatidate cytidylyltransferase catalyzes the conversion of PA into CDP-diacylglycerol. Fifth, CDP-diacylglycerol--glycerol-3-phosphate 3-phosphatidyltransferase synthesizes phosphatidylglycerophosphate (PGP). Sixth, phosphatidylglycerophosphatase and protein-tyrosine phosphatase dephosphorylates PGP to form phosphatidylglycerol (PG). Last, cardiolipin synthase catalyzes the synthesis of cardiolipin by transferring a phosphatidyl group from a second CDP-diacylglycerol to PG. It requires a divalent metal cation cofactor.

Reactions:
1. NADH + Dihydroxyacetone phosphate + Hydrogen Ion => NAD + Glycerol 3-phosphate; enzyme: Glycerol-3-phosphate dehydrogenase [NAD(+)], cytoplasmic (GPD1)
2. Docosahexaenoyl-CoA + Glycerol 3-phosphate => Coenzyme A + LPA(22:6(4Z,7Z,10Z,13Z,16Z,19Z)/0:0); enzyme: Dihydroxyacetone phosphate acyltransferase (GNPAT)
3. Palmityl-CoA + LPA(22:6(4Z,7Z,10Z,13Z,16Z,19Z)/0:0) => Coenzyme A + PA(22:6(4Z,7Z,10Z,13Z,16Z,19Z)/16:0); enzyme: 1-acyl-sn-glycerol-3-phosphate acyltransferase delta (AGPAT4)
4. Transport: PA(22:6(4Z,7Z,10Z,13Z,16Z,19Z)/16:0) [Mitochondrial Outer Membrane] => PA(22:6(4Z,7Z,10Z,13Z,16Z,19Z)/16:0) [Mitochondrial Inner Membrane]
5. Cytidine triphosphate + PA(22:6(4Z,7Z,10Z,13Z,16Z,19Z)/16:0) => Pyrophosphate + CDP-DG(22:6(4Z,7Z,10Z,13Z,16Z,19Z)/16:0); enzyme: Phosphatidate cytidylyltransferase 2 (CDS2); EC 2.7.7.41
6. CDP-DG(22:6(4Z,7Z,10Z,13Z,16Z,19Z)/16:0) + Glycerol 3-phosphate => Cytidine monophosphate + PGP(22:6(4Z,7Z,10Z,13Z,16Z,19Z)/16:0); enzyme: CDP-diacylglycerol--glycerol-3-phosphate 3-phosphatidyltransferase, mitochondrial (PGS1); EC 2.7.8.5
7. Water + PGP(22:6(4Z,7Z,10Z,13Z,16Z,19Z)/16:0) => Phosphate + PG(22:6(4Z,7Z,10Z,13Z,16Z,19Z)/16:0); enzyme: Protein tyrosine phosphatase, mitochondrial 1 (PTPMT1)
8. PG(22:6(4Z,7Z,10Z,13Z,16Z,19Z)/16:0) + CDP-DG(22:6(4Z,7Z,10Z,13Z,16Z,19Z)/22:5(7Z,10Z,13Z,16Z,19Z)) => Cytidine monophosphate + CL(22:6(4Z,7Z,10Z,13Z,16Z,19Z)/16:0/22:6(4Z,7Z,10Z,13Z,16Z,19Z)/22:5(7Z,10Z,13Z,16Z,19Z)); enzyme: CRLS1 protein (CRLS1)

Linked pathways:
Glycolysis via Dihydroxyacetone phosphate

Proteins:
Glycerol-3-phosphate dehydrogenase [NAD(+)], cytoplasmic (GPD1, Q5EA88); Phosphatidate cytidylyltransferase 2 (CDS2, A0JNC1); Dihydroxyacetone phosphate acyltransferase (GNPAT, A4IF87); CDP-diacylglycerol--glycerol-3-phosphate 3-phosphatidyltransferase, mitochondrial (PGS1, Q2KJ28); CRLS1 protein (CRLS1, A5PJS7); Protein tyrosine phosphatase, mitochondrial 1 (PTPMT1, Q2NKZ7); 1-acyl-sn-glycerol-3-phosphate acyltransferase delta (AGPAT4, Q5E9R2)

Metabolites:
CDP-DG(22:6(4Z,7Z,10Z,13Z,16Z,19Z)/16:0); CDP-DG(22:6(4Z,7Z,10Z,13Z,16Z,19Z)/22:5(7Z,10Z,13Z,16Z,19Z)); CL(22:6(4Z,7Z,10Z,13Z,16Z,19Z)/16:0/22:6(4Z,7Z,10Z,13Z,16Z,19Z)/22:5(7Z,10Z,13Z,16Z,19Z)); Coenzyme A; Cytidine monophosphate; Cytidine triphosphate; Dihydroxyacetone phosphate; Docosahexaenoyl-CoA; Glycerol 3-phosphate; Hydrogen Ion; LPA(22:6(4Z,7Z,10Z,13Z,16Z,19Z)/0:0); NAD; NADH; PA(22:6(4Z,7Z,10Z,13Z,16Z,19Z)/16:0); PG(22:6(4Z,7Z,10Z,13Z,16Z,19Z)/16:0); PGP(22:6(4Z,7Z,10Z,13Z,16Z,19Z)/16:0); Palmityl-CoA; Phosphate; Pyrophosphate; Water